model (nauvalrajwaa/GSMM_builder): Transport, solvent extrusion
Organism: Escherichia coli str. K-12 substr. MG1655
15 reactions and 9 genes.
The model file names no subsystems; reactions are grouped by the subsystem or pathway that their identifiers have in BiGG, VMH, KEGG or MetaCyc, so a group may be only a fragment of its pathway.

1. Ampicilin  transport out via proton antiport TtgABC system  periplasmexternal (APCt6)
   Ampicillin [periplasm] + H+ [periplasm] → Ampicillin [extracellular space] + H+ [cytosol]
   Genes: (mdtA and mdtC) or (mlaD and mlaE and mlaF)

2. Chloramphenicol extrusion (CMt2ex)
   Chloramphenicol [cytosol] + H+ [periplasm] → Chloramphenicol [extracellular space] + H+ [cytosol]
   Genes: (mdtA and mdtC) or (mlaD and mlaE and mlaF)

3. Formaldehyde extrusion pump (FALDep)
   Formaldehyde [cytosol] + H+ [periplasm] → Formaldehyde [extracellular space] + H+ [cytosol]
   Genes: mdtA and mdtB

4. Formaldehyde extrusion  pp (FALDtpp2)
   Formaldehyde [cytosol] + H+ [periplasm] → Formaldehyde [periplasm] + H+ [cytosol]
   Genes: araJ or ygcS

5. Indole transport out via proton antiport  cytosolexternal (INDOLEt5)
   H+ [periplasm] + Indole [cytosol] → H+ [cytosol] + Indole [extracellular space]
   Genes: (mdtA and mdtC) or (mlaD and mlaE and mlaF)

6. Indole transport out via proton antiport  periplasmexternal (INDOLEt6)
   H+ [periplasm] + Indole [periplasm] → H+ [cytosol] + Indole [extracellular space]
   Genes: (mdtA and mdtC) or (mlaD and mlaE and mlaF)

7. M xylene  transport out via proton antiport  cytosolexternal (MXYLt5)
   H+ [periplasm] + M-Xylene [cytosol] → H+ [cytosol] + M-Xylene [extracellular space]
   Genes: (mdtA and mdtC) or (mlaD and mlaE and mlaF)

8. M xylene transport out via proton antiport  periplasmexternal (MXYLt6)
   H+ [periplasm] + M-Xylene [periplasm] → H+ [cytosol] + M-Xylene [extracellular space]
   Genes: (mdtA and mdtC) or (mlaD and mlaE and mlaF)

9. P xylene  transport out via proton antiport  cytosolexternal (PXYLt5)
   H+ [periplasm] + P-methyltoluene [cytosol] → H+ [cytosol] + P-methyltoluene [extracellular space]
   Genes: (mdtA and mdtC) or (mlaD and mlaE and mlaF)

10. P xylene transport out via proton antiport  periplasmexternal (PXYLt6)
   H+ [periplasm] + P-methyltoluene [periplasm] → H+ [cytosol] + P-methyltoluene [extracellular space]
   Genes: (mdtA and mdtC) or (mlaD and mlaE and mlaF)

11. Toluene  transport out via proton antiport  cytosolexternal (TOLt5)
   H+ [periplasm] + Toluene [cytosol] → H+ [cytosol] + Toluene [extracellular space]
   Genes: (mdtA and mdtC) or (mlaD and mlaE and mlaF)

12. Toluene  transport out via proton antiport  cytosolperiplasm (TOLt7)
   H+ [periplasm] + Toluene [cytosol] → H+ [cytosol] + Toluene [periplasm]
   Genes: punC

13. Toluene transport out via proton antiport  periplasmexternal (TOLt6)
   H+ [periplasm] + Toluene [periplasm] → H+ [cytosol] + Toluene [extracellular space]
   Genes: (mdtA and mdtC) or (mlaD and mlaE and mlaF)

14. Tetracycline transport via TtgABC  system (TTRCYCt5)
   H+ [periplasm] + Tetracycline [cytosol] → H+ [cytosol] + Tetracycline [extracellular space]
   Genes: (mdtA and mdtC) or (mlaD and mlaE and mlaF)

15. Tetracycline Efflux  MSF (TTRCYCt7pp)
   H+ [periplasm] + Tetracycline [cytosol] → H+ [cytosol] + Tetracycline [periplasm]
   Genes: punC

Genes: mdtA, mdtC, mlaD, mlaE, mlaF, mdtB, araJ, ygcS, punC